# Metabolic pathways - Yersinia kristensenii (part 2 of 9)
KEGG pathway yki01100
Organism: Yersinia kristensenii (Prokaryotes > Bacteria > Enterobacteria > Yersinia)
The steps and any description are KEGG's general ones. This genome's genes are matched to them by orthology.

Citrate cycle (TCA cycle, Krebs cycle) (module M00009, complete in this genome)
8. Succinate <=> Fumarate. Quinone + Succinate <=> Hydroquinone + Fumarate (R02164, EC 1.3.5.1). Catalysed by succinate dehydrogenase flavoprotein subunit: sdhA (HRD70_19690); succinate dehydrogenase iron-sulfur subunit: HRD70_19685; succinate dehydrogenase cytochrome b subunit: sdhC (HRD70_19700); succinate dehydrogenase membrane anchor subunit: sdhD (HRD70_19695); succinate dehydrogenase flavoprotein subunit: frdA (HRD70_06750); succinate dehydrogenase iron-sulfur subunit: HRD70_06745; succinate dehydrogenase subunit C: frdC (HRD70_06740); succinate dehydrogenase subunit D: frdD (HRD70_06735).
9. Fumarate <=> (S)-Malate. (S)-Malate <=> Fumarate + H2O (R01082, EC 4.2.1.2). Catalysed by fumarate hydratase, class I: HRD70_09050; fumarate hydratase, class II: fumC (HRD70_15545).
10. (S)-Malate <=> Oxaloacetate. (S)-Malate + NAD+ <=> Oxaloacetate + NADH + H+ (R00342, EC 1.1.1.37). Catalysed by malate dehydrogenase: mdh (HRD70_07005).

Valine/isoleucine biosynthesis, pyruvate => valine / 2-oxobutanoate => isoleucine (module M00019, complete in this genome)
1. Pyruvate <=> (S)-2-Acetolactate. (S)-2-Acetolactate + CO2 <=> 2 Pyruvate (R00226, EC 2.2.1.6). Catalysed by acetolactate synthase I/II/III large subunit: HRD70_05245, ilvI (HRD70_08210), ilvB (HRD70_15345); acetolactate synthase I/III small subunit: ilvN (HRD70_08215), ilvN (HRD70_15340); acetolactate synthase II small subunit: ilvM (HRD70_05250).
2. (S)-2-Acetolactate <=> 3-Hydroxy-3-methyl-2-oxobutanoic acid (R05071, EC 1.1.1.86). Catalysed by ketol-acid reductoisomerase: ilvC (HRD70_05280).
3. 3-Hydroxy-3-methyl-2-oxobutanoic acid => (R)-2,3-Dihydroxy-3-methylbutanoate. (R)-2,3-Dihydroxy-3-methylbutanoate + NADP+ <=> 3-Hydroxy-3-methyl-2-oxobutanoic acid + NADPH + H+ (R04440, EC 1.1.1.86). Catalysed by ketol-acid reductoisomerase: ilvC.
  Alternative to steps 2-3: (S)-2-Acetolactate => (R)-2,3-Dihydroxy-3-methylbutanoate. (R)-2,3-Dihydroxy-3-methylbutanoate + NADP+ <=> (S)-2-Acetolactate + NADPH + H+ (R04439, EC 1.1.1.86). Catalysed by ketol-acid reductoisomerase: ilvC.
4. (R)-2,3-Dihydroxy-3-methylbutanoate <=> 3-Methyl-2-oxobutanoic acid. (R)-2,3-Dihydroxy-3-methylbutanoate <=> 3-Methyl-2-oxobutanoic acid + H2O (R04441, EC 4.2.1.9). Catalysed by dihydroxy-acid dehydratase: ilvD (HRD70_05260).
5. 3-Methyl-2-oxobutanoic acid <=> L-Valine. L-Valine + 2-Oxoglutarate <=> 3-Methyl-2-oxobutanoic acid + L-Glutamate (R01214, EC 2.6.1.42). Catalysed by branched-chain amino acid aminotransferase: HRD70_05255.
6. New starting compound: 2-Oxobutanoate <=> (S)-2-Aceto-2-hydroxybutanoate. Pyruvate + 2-Oxobutanoate <=> (S)-2-Aceto-2-hydroxybutanoate + CO2 (R08648, EC 2.2.1.6). Catalysed by acetolactate synthase I/II/III large subunit: HRD70_05245, ilvI, ilvB; acetolactate synthase I/III small subunit: ilvN; acetolactate synthase II small subunit: ilvM.
7. (S)-2-Aceto-2-hydroxybutanoate <=> (R)-3-Hydroxy-3-methyl-2-oxopentanoate (R05069, EC 1.1.1.86). Catalysed by ketol-acid reductoisomerase: ilvC.
8. (R)-3-Hydroxy-3-methyl-2-oxopentanoate => (R)-2,3-Dihydroxy-3-methylpentanoate. (R)-2,3-Dihydroxy-3-methylpentanoate + NADP+ <=> (R)-3-Hydroxy-3-methyl-2-oxopentanoate + NADPH + H+ (R05068, EC 1.1.1.86). Catalysed by ketol-acid reductoisomerase: ilvC.
9. (R)-2,3-Dihydroxy-3-methylpentanoate <=> (S)-3-Methyl-2-oxopentanoic acid. (R)-2,3-Dihydroxy-3-methylpentanoate <=> (S)-3-Methyl-2-oxopentanoic acid + H2O (R05070, EC 4.2.1.9). Catalysed by dihydroxy-acid dehydratase: ilvD.
10. (S)-3-Methyl-2-oxopentanoic acid <=> L-Isoleucine. L-Isoleucine + 2-Oxoglutarate <=> (S)-3-Methyl-2-oxopentanoic acid + L-Glutamate (R02199, EC 2.6.1.42). Catalysed by branched-chain amino acid aminotransferase: HRD70_05255.

Methionine salvage pathway (module M00034, complete in this genome)
1. L-Methionine <=> S-Adenosyl-L-methionine. Orthophosphate + Diphosphate + S-Adenosyl-L-methionine <=> ATP + L-Methionine + H2O (R00177, EC 2.5.1.6). Catalysed by S-adenosylmethionine synthetase: metK (HRD70_00675).
2. S-Adenosyl-L-methionine <=> S-Adenosylmethioninamine. S-Adenosyl-L-methionine + H+ <=> S-Adenosylmethioninamine + CO2 (R00178, EC 4.1.1.50). Catalysed by S-adenosylmethionine decarboxylase: speD (HRD70_08445).
3. S-Adenosylmethioninamine <=> 5'-Methylthioadenosine. S-Adenosylmethioninamine + Putrescine <=> 5'-Methylthioadenosine + Spermidine (R01920, EC 2.5.1.16). Catalysed by spermidine synthase: speE (HRD70_08450).
4. 5'-Methylthioadenosine <=> 5-Methylthio-D-ribose. 5'-Methylthioadenosine + H2O <=> Adenine + 5-Methylthio-D-ribose (R01401, EC 3.2.2.9). Catalysed by adenosylhomocysteine nucleosidase: mtnN (HRD70_08600).
5. 5-Methylthio-D-ribose <=> S-Methyl-5-thio-D-ribose 1-phosphate. ATP + 5-Methylthio-D-ribose <=> ADP + S-Methyl-5-thio-D-ribose 1-phosphate (R04143, EC 2.7.1.100). Catalysed by 5-methylthioribose kinase: HRD70_21765.
  Alternative to steps 4-5: 5'-Methylthioadenosine <=> S-Methyl-5-thio-D-ribose 1-phosphate. 5'-Methylthioadenosine + Orthophosphate <=> Adenine + S-Methyl-5-thio-D-ribose 1-phosphate (R01402, EC 2.4.2.28). Catalysed by purine-nucleoside/S-methyl-5'-thioadenosine phosphorylase / adenosine deaminase: pgeF (HRD70_09260).
6. S-Methyl-5-thio-D-ribose 1-phosphate <=> S-Methyl-5-thio-D-ribulose 1-phosphate (R04420, EC 5.3.1.23). Catalysed by methylthioribose-1-phosphate isomerase: mtnA (HRD70_21770).
7. S-Methyl-5-thio-D-ribulose 1-phosphate <=> 2,3-Diketo-5-methylthiopentyl-1-phosphate. S-Methyl-5-thio-D-ribulose 1-phosphate <=> 2,3-Diketo-5-methylthiopentyl-1-phosphate + H2O (R07392, EC 4.2.1.109). Catalysed by methylthioribulose-1-phosphate dehydratase: HRD70_21785.
8. 2,3-Diketo-5-methylthiopentyl-1-phosphate <=> 2-Hydroxy-3-keto-5-methylthiopentenyl-1-phosphate. Reaction R07393. No gene is listed for this step.
9. 2-Hydroxy-3-keto-5-methylthiopentenyl-1-phosphate <=> 1,2-Dihydroxy-5-(methylthio)pent-1-en-3-one. Reaction R07394. No gene is listed for this step.
  Alternative to steps 8-9: 2,3-Diketo-5-methylthiopentyl-1-phosphate <=> 1,2-Dihydroxy-5-(methylthio)pent-1-en-3-one. 2,3-Diketo-5-methylthiopentyl-1-phosphate + H2O <=> 1,2-Dihydroxy-5-(methylthio)pent-1-en-3-one + Orthophosphate (R07395, EC 3.1.3.77). Catalysed by enolase-phosphatase E1: mtnC (HRD70_21780).
10. 1,2-Dihydroxy-5-(methylthio)pent-1-en-3-one <=> 4-Methylthio-2-oxobutanoic acid. 1,2-Dihydroxy-5-(methylthio)pent-1-en-3-one + Oxygen <=> 4-Methylthio-2-oxobutanoic acid + Formate (R07364, EC 1.13.11.54). Catalysed by 1,2-dihydroxy-3-keto-5-methylthiopentene dioxygenase: HRD70_21775.
11. 4-Methylthio-2-oxobutanoic acid <=> L-Methionine. 4-Methylthio-2-oxobutanoic acid + L-Glutamate <=> L-Methionine + 2-Oxoglutarate (R07396, EC 2.6.1.57). Catalysed by aromatic-amino-acid transaminase: HRD70_02450.

Heme biosynthesis, plants and bacteria, glutamate => heme (module M00121, complete in this genome)
1. L-Glutamate <=> L-Glutamyl-tRNA(Glu). tRNA(Glu) + L-Glutamate + ATP <=> L-Glutamyl-tRNA(Glu) + Diphosphate + AMP (R05578, EC 6.1.1.17). Catalysed by glutamyl-tRNA synthetase: gltX (HRD70_10925).
2. L-Glutamyl-tRNA(Glu) <=> (S)-4-Amino-5-oxopentanoate. L-Glutamyl-tRNA(Glu) + NADPH + H+ <=> (S)-4-Amino-5-oxopentanoate + tRNA(Glu) + NADP+ (R04109, EC 1.2.1.70). Catalysed by glutamyl-tRNA reductase: hemA (HRD70_16920).
3. (S)-4-Amino-5-oxopentanoate <=> 5-Aminolevulinate. 5-Aminolevulinate <=> (S)-4-Amino-5-oxopentanoate (R02272, EC 5.4.3.8). Catalysed by glutamate-1-semialdehyde 2,1-aminomutase: hemL (HRD70_08570).
4. 5-Aminolevulinate <=> Porphobilinogen. 2 5-Aminolevulinate <=> Porphobilinogen + 2 H2O (R00036, EC 4.2.1.24). Catalysed by porphobilinogen synthase: hemB (HRD70_05880).
5. Porphobilinogen <=> Hydroxymethylbilane. 4 Porphobilinogen + H2O <=> Hydroxymethylbilane + 4 Ammonia (R00084, EC 2.5.1.61). Catalysed by hydroxymethylbilane synthase: hemC (HRD70_05495).
6. Hydroxymethylbilane <=> Uroporphyrinogen III. Hydroxymethylbilane <=> Uroporphyrinogen III + H2O (R03165, EC 4.2.1.75). Catalysed by uroporphyrinogen-III synthase: hemD (HRD70_05490).
7. Uroporphyrinogen III <=> Coproporphyrinogen III. Uroporphyrinogen III <=> Coproporphyrinogen III + 4 CO2 (R03197, EC 4.1.1.37). Catalysed by uroporphyrinogen decarboxylase: hemE (HRD70_02710).
8. Coproporphyrinogen III <=> Protoporphyrinogen IX. Coproporphyrinogen III + Oxygen <=> Protoporphyrinogen IX + 2 CO2 + 2 H2O (R03220, EC 1.3.3.3). Catalysed by coproporphyrinogen III oxidase: hemF (HRD70_10700). Alternatively: Coproporphyrinogen III + 2 S-Adenosyl-L-methionine <=> Protoporphyrinogen IX + 2 CO2 + 2 L-Methionine + 2 5'-Deoxyadenosine (R06895, EC 1.3.98.3). Catalysed by oxygen-independent coproporphyrinogen III oxidase: hemN (HRD70_04610).
9. Protoporphyrinogen IX <=> Protoporphyrin. Protoporphyrinogen IX + 3 Quinone <=> Protoporphyrin + 3 Hydroquinone (R09489, EC 1.3.5.3). Catalysed by menaquinone-dependent protoporphyrinogen oxidase: hemG (HRD70_05925).
10. Protoporphyrin <=> Heme. Protoporphyrin + Fe2+ <=> Heme + 2 H+ (R00310, EC 4.98.1.1). Catalysed by protoporphyrin/coproporphyrin ferrochelatase: hemH (HRD70_20640).

Histidine biosynthesis, PRPP => histidine (module M00026, complete in this genome)
1. 5-Phospho-alpha-D-ribose 1-diphosphate <=> 1-(5-Phospho-D-ribosyl)-ATP. 1-(5-Phospho-D-ribosyl)-ATP + Diphosphate <=> ATP + 5-Phospho-alpha-D-ribose 1-diphosphate (R01071, EC 2.4.2.17). Catalysed by ATP phosphoribosyltransferase: hisG (HRD70_18805).
2. 1-(5-Phospho-D-ribosyl)-ATP <=> Phosphoribosyl-AMP. 1-(5-Phospho-D-ribosyl)-ATP + H2O <=> Phosphoribosyl-AMP + Diphosphate (R04035, EC 3.6.1.31). Catalysed by phosphoribosyl-AMP cyclohydrolase / phosphoribosyl-ATP pyrophosphohydrolase: HRD70_18840.
3. Phosphoribosyl-AMP <=> 5-(5-Phospho-D-ribosylaminoformimino)-1-(5-phosphoribosyl)-imidazole-4-carboxamide. Phosphoribosyl-AMP + H2O <=> 5-(5-Phospho-D-ribosylaminoformimino)-1-(5-phosphoribosyl)-imidazole-4-carboxamide (R04037, EC 3.5.4.19). Catalysed by phosphoribosyl-AMP cyclohydrolase / phosphoribosyl-ATP pyrophosphohydrolase: HRD70_18840.
4. 5-(5-Phospho-D-ribosylaminoformimino)-1-(5-phosphoribosyl)-imidazole-4-carboxamide <=> N-(5'-Phospho-D-1'-ribulosylformimino)-5-amino-1-(5''-phospho-D-ribosyl)-4-imidazolecarboxamide (R04640, EC 5.3.1.16). Catalysed by phosphoribosylformimino-5-aminoimidazole carboxamide ribotide isomerase: hisA (HRD70_18830).
5. N-(5'-Phospho-D-1'-ribulosylformimino)-5-amino-1-(5''-phospho-D-ribosyl)-4-imidazolecarboxamide <=> D-erythro-1-(Imidazol-4-yl)glycerol 3-phosphate. N-(5'-Phospho-D-1'-ribulosylformimino)-5-amino-1-(5''-phospho-D-ribosyl)-4-imidazolecarboxamide + L-Glutamine <=> D-erythro-1-(Imidazol-4-yl)glycerol 3-phosphate + 1-(5'-Phosphoribosyl)-5-amino-4-imidazolecarboxamide + L-Glutamate (R04558, EC 4.3.2.10). Catalysed by imidazole glycerol-phosphate synthase subunit HisF: hisF (HRD70_18835); imidazole glycerol-phosphate synthase subunit HisH: hisH (HRD70_18825).
6. D-erythro-1-(Imidazol-4-yl)glycerol 3-phosphate <=> 3-(Imidazol-4-yl)-2-oxopropyl phosphate. D-erythro-1-(Imidazol-4-yl)glycerol 3-phosphate <=> 3-(Imidazol-4-yl)-2-oxopropyl phosphate + H2O (R03457, EC 4.2.1.19). Catalysed by imidazoleglycerol-phosphate dehydratase / histidinol-phosphatase: hisB (HRD70_18820).
7. 3-(Imidazol-4-yl)-2-oxopropyl phosphate <=> L-Histidinol phosphate. L-Histidinol phosphate + 2-Oxoglutarate <=> 3-(Imidazol-4-yl)-2-oxopropyl phosphate + L-Glutamate (R03243, EC 2.6.1.9). Catalysed by histidinol-phosphate aminotransferase: hisC (HRD70_18815).
8. L-Histidinol phosphate <=> L-Histidinol. L-Histidinol phosphate + H2O <=> L-Histidinol + Orthophosphate (R03013, EC 3.1.3.15). Catalysed by imidazoleglycerol-phosphate dehydratase / histidinol-phosphatase: hisB.
9. L-Histidinol <=> L-Histidinal. L-Histidinol + NAD+ <=> L-Histidinal + NADH + H+ (R03012, EC 1.1.1.23). Catalysed by histidinol dehydrogenase: hisD (HRD70_18810).
10. L-Histidinal <=> L-Histidine. L-Histidinal + H2O + NAD+ <=> L-Histidine + NADH + H+ (R01163, EC 1.1.1.23). Catalysed by histidinol dehydrogenase: hisD.

KDO2-lipid A biosynthesis, Raetz pathway, LpxL-LpxM type (module M00060, complete in this genome)
1. UDP-N-acetyl-alpha-D-glucosamine <=> UDP-3-O-(3-hydroxytetradecanoyl)-N-acetylglucosamine. (3R)-3-Hydroxytetradecanoyl-[acyl-carrier protein] + UDP-N-acetyl-alpha-D-glucosamine <=> Acyl-carrier protein + UDP-3-O-(3-hydroxytetradecanoyl)-N-acetylglucosamine (R04567, EC 2.3.1.129). Catalysed by UDP-N-acetylglucosamine acyltransferase: lpxA (HRD70_16235), lpxA (HRD70_22080).
2. UDP-3-O-(3-hydroxytetradecanoyl)-N-acetylglucosamine <=> UDP-3-O-(3-hydroxytetradecanoyl)-D-glucosamine. UDP-3-O-(3-hydroxytetradecanoyl)-N-acetylglucosamine + H2O <=> UDP-3-O-(3-hydroxytetradecanoyl)-D-glucosamine + Acetate (R04587, EC 3.5.1.108). Catalysed by UDP-3-O-[3-hydroxymyristoyl] N-acetylglucosamine deacetylase: lpxC (HRD70_08305).
3. UDP-3-O-(3-hydroxytetradecanoyl)-D-glucosamine <=> UDP-2,3-bis(3-hydroxytetradecanoyl)glucosamine. UDP-3-O-(3-hydroxytetradecanoyl)-D-glucosamine + (3R)-3-Hydroxytetradecanoyl-[acyl-carrier protein] <=> UDP-2,3-bis(3-hydroxytetradecanoyl)glucosamine + Acyl-carrier protein (R04550, EC 2.3.1.191). Catalysed by UDP-3-O-[3-hydroxymyristoyl] glucosamine N-acyltransferase: lpxD (HRD70_22090).
4. UDP-2,3-bis(3-hydroxytetradecanoyl)glucosamine <=> Lipid X. UDP-2,3-bis(3-hydroxytetradecanoyl)glucosamine + H2O <=> UMP + Lipid X (R04549, EC 3.6.1.54). Catalysed by UDP-2,3-diacylglucosamine hydrolase: HRD70_20505.
5. UDP-2,3-bis(3-hydroxytetradecanoyl)glucosamine + Lipid X <=> Lipid A disaccharide. UDP-2,3-bis(3-hydroxytetradecanoyl)glucosamine + Lipid X <=> UDP + Lipid A disaccharide (R04606, EC 2.4.1.182). Catalysed by lipid-A-disaccharide synthase: lpxB (HRD70_22075).
6. Lipid A disaccharide <=> 2,3,2'3'-Tetrakis(3-hydroxytetradecanoyl)-D-glucosaminyl-1,6-beta-D-glucosamine 1,4'-bisphosphate. ATP + Lipid A disaccharide <=> ADP + 2,3,2'3'-Tetrakis(3-hydroxytetradecanoyl)-D-glucosaminyl-1,6-beta-D-glucosamine 1,4'-bisphosphate (R04657, EC 2.7.1.130). Catalysed by tetraacyldisaccharide 4'-kinase: lpxK (HRD70_12605).
7. 2,3,2'3'-Tetrakis(3-hydroxytetradecanoyl)-D-glucosaminyl-1,6-beta-D-glucosamine 1,4'-bisphosphate <=> 3-Deoxy-D-manno-octulosonyl-lipid IV(A). 2,3,2'3'-Tetrakis(3-hydroxytetradecanoyl)-D-glucosaminyl-1,6-beta-D-glucosamine 1,4'-bisphosphate + CMP-3-deoxy-D-manno-octulosonate <=> 3-Deoxy-D-manno-octulosonyl-lipid IV(A) + CMP (R04658, EC 2.4.99.12). Catalysed by 3-deoxy-D-manno-octulosonic-acid transferase: waaA (HRD70_04865).
8. 3-Deoxy-D-manno-octulosonyl-lipid IV(A) <=> KDO2-lipid IVA. 3-Deoxy-D-manno-octulosonyl-lipid IV(A) + CMP-3-deoxy-D-manno-octulosonate <=> KDO2-lipid IVA + CMP (R05074, EC 2.4.99.13). Catalysed by 3-deoxy-D-manno-octulosonic-acid transferase: waaA.
9. KDO2-lipid IVA <=> Lauroyl-KDO2-lipid IV(A). Dodecanoyl-[acyl-carrier protein] + KDO2-lipid IVA <=> Lauroyl-KDO2-lipid IV(A) + Acyl-carrier protein (R05146, EC 2.3.1.241). Catalysed by Kdo2-lipid IVA lauroyltransferase/acyltransferase: HRD70_13220.
10. Lauroyl-KDO2-lipid IV(A) <=> KDO2-lipid A. Tetradecanoyl-[acp] + Lauroyl-KDO2-lipid IV(A) <=> KDO2-lipid A + Acyl-carrier protein (R05075, EC 2.3.1.243). Catalysed by lauroyl-Kdo2-lipid IVA myristoyltransferase: lpxM (HRD70_16725).

Glycolysis (Embden-Meyerhof pathway), glucose => pyruvate (module M00001, complete in this genome)
1. alpha-D-Glucose <=> alpha-D-Glucose 6-phosphate. ATP + alpha-D-Glucose <=> ADP + alpha-D-Glucose 6-phosphate (R01786, EC 2.7.1.2). Catalysed by glucokinase: glk (HRD70_11005).
2. alpha-D-Glucose 6-phosphate <=> D-Fructose 6-phosphate. Reaction R13199 (pgi), as in step 9 of module M00004.
3. D-Fructose 6-phosphate <=> D-Fructose 1,6-bisphosphate. ATP + D-Fructose 6-phosphate <=> ADP + D-Fructose 1,6-bisphosphate (R00756, EC 2.7.1.11). Catalysed by 6-phosphofructokinase 1: pfkA (HRD70_04965).
4. D-Fructose 1,6-bisphosphate <=> Glycerone phosphate + D-Glyceraldehyde 3-phosphate (R01068, EC 4.1.2.13). Catalysed by fructose-bisphosphate aldolase, class II: fbaA (HRD70_00640).
5. Glycerone phosphate <=> D-Glyceraldehyde 3-phosphate. D-Glyceraldehyde 3-phosphate <=> Glycerone phosphate (R01015, EC 5.3.1.1). Catalysed by triosephosphate isomerase (TIM): tpiA (HRD70_04980).
6. D-Glyceraldehyde 3-phosphate <=> 3-Phospho-D-glyceroyl phosphate. D-Glyceraldehyde 3-phosphate + Orthophosphate + NAD+ <=> 3-Phospho-D-glyceroyl phosphate + NADH + H+ (R01061, EC 1.2.1.12). Catalysed by glyceraldehyde 3-phosphate dehydrogenase (phosphorylating): gap (HRD70_13595), gapA (HRD70_16150).
7. 3-Phospho-D-glyceroyl phosphate <=> 3-Phospho-D-glycerate. ATP + 3-Phospho-D-glycerate <=> ADP + 3-Phospho-D-glyceroyl phosphate (R01512, EC 2.7.2.3). Catalysed by phosphoglycerate kinase: pgk (HRD70_00645).
8. 3-Phospho-D-glycerate <=> 2-Phospho-D-glycerate. 2-Phospho-D-glycerate <=> 3-Phospho-D-glycerate (R01518, EC 5.4.2.11, 5.4.2.12). Catalysed by 2,3-bisphosphoglycerate-dependent phosphoglycerate mutase: gpmA (HRD70_19545); 2,3-bisphosphoglycerate-independent phosphoglycerate mutase: gpmM (HRD70_04905); 2,3-bisphosphoglycerate-dependent phosphoglycerate mutase: gpmB (HRD70_07905).
9. 2-Phospho-D-glycerate <=> Phosphoenolpyruvate. 2-Phospho-D-glycerate <=> Phosphoenolpyruvate + H2O (R00658, EC 4.2.1.11). Catalysed by enolase 1/2/3: eno (HRD70_08640).
10. Phosphoenolpyruvate <=> Pyruvate. ATP + Pyruvate <=> ADP + Phosphoenolpyruvate (R00200, EC 2.7.1.40). Catalysed by pyruvate kinase: pykF (HRD70_14820), pyk (HRD70_16720).

Lysine biosynthesis, succinyl-DAP pathway, aspartate => lysine (module M00016, complete in this genome)
1. L-Aspartate <=> 4-Phospho-L-aspartate. ATP + L-Aspartate <=> ADP + 4-Phospho-L-aspartate (R00480, EC 2.7.2.4). Catalysed by aspartate kinase: lysC (HRD70_02560); bifunctional aspartokinase / homoserine dehydrogenase 1: thrA (HRD70_07930); bifunctional aspartokinase / homoserine dehydrogenase 2: HRD70_05075.
2. 4-Phospho-L-aspartate <=> L-Aspartate 4-semialdehyde. L-Aspartate 4-semialdehyde + Orthophosphate + NADP+ <=> 4-Phospho-L-aspartate + NADPH + H+ (R02291, EC 1.2.1.11). Catalysed by aspartate-semialdehyde dehydrogenase: asd (HRD70_03510).
3. L-Aspartate 4-semialdehyde <=> (2S,4S)-4-Hydroxy-2,3,4,5-tetrahydrodipicolinate. L-Aspartate 4-semialdehyde + Pyruvate <=> (2S,4S)-4-Hydroxy-2,3,4,5-tetrahydrodipicolinate + H2O (R10147, EC 4.3.3.7). Catalysed by 4-hydroxy-tetrahydrodipicolinate synthase: dapA (HRD70_10400).
4. (2S,4S)-4-Hydroxy-2,3,4,5-tetrahydrodipicolinate <=> 2,3,4,5-Tetrahydrodipicolinate. 2,3,4,5-Tetrahydrodipicolinate + NAD+ + H2O <=> (2S,4S)-4-Hydroxy-2,3,4,5-tetrahydrodipicolinate + NADH + H+ (R04198, EC 1.17.1.8). Catalysed by 4-hydroxy-tetrahydrodipicolinate reductase: dapB (HRD70_08035). Alternatively: 2,3,4,5-Tetrahydrodipicolinate + NADP+ + H2O <=> (2S,4S)-4-Hydroxy-2,3,4,5-tetrahydrodipicolinate + NADPH + H+ (R04199, EC 1.17.1.8). Catalysed by 4-hydroxy-tetrahydrodipicolinate reductase: dapB.
5. 2,3,4,5-Tetrahydrodipicolinate <=> N-Succinyl-2-L-amino-6-oxoheptanedioate. Succinyl-CoA + 2,3,4,5-Tetrahydrodipicolinate + H2O <=> CoA + N-Succinyl-2-L-amino-6-oxoheptanedioate (R04365, EC 2.3.1.117). Catalysed by 2,3,4,5-tetrahydropyridine-2,6-dicarboxylate N-succinyltransferase: dapD (HRD70_00010).
6. N-Succinyl-2-L-amino-6-oxoheptanedioate <=> N-Succinyl-LL-2,6-diaminoheptanedioate. N-Succinyl-LL-2,6-diaminoheptanedioate + 2-Oxoglutarate <=> N-Succinyl-2-L-amino-6-oxoheptanedioate + L-Glutamate (R04475, EC 2.6.1.17). Catalysed by acetylornithine/N-succinyldiaminopimelate aminotransferase: HRD70_03230.
7. N-Succinyl-LL-2,6-diaminoheptanedioate <=> LL-2,6-Diaminoheptanedioate. N-Succinyl-LL-2,6-diaminoheptanedioate + H2O <=> Succinate + LL-2,6-Diaminoheptanedioate (R02734, EC 3.5.1.18). Catalysed by succinyl-diaminopimelate desuccinylase: dapE (HRD70_10445).
8. LL-2,6-Diaminoheptanedioate <=> meso-2,6-Diaminoheptanedioate (R02735, EC 5.1.1.7). Catalysed by diaminopimelate epimerase: dapF (HRD70_05515).
9. meso-2,6-Diaminoheptanedioate <=> L-Lysine. meso-2,6-Diaminoheptanedioate <=> L-Lysine + CO2 (R00451, EC 4.1.1.20). Catalysed by diaminopimelate decarboxylase: lysA (HRD70_00225).

Methionine biosynthesis, aspartate => homoserine => methionine (module M00017, complete in this genome)
1. L-Aspartate <=> 4-Phospho-L-aspartate. Reaction R00480 (lysC, thrA, HRD70_05075), as in step 1 of module M00016.
2. 4-Phospho-L-aspartate <=> L-Aspartate 4-semialdehyde. Reaction R02291 (asd), as in step 2 of module M00016.
3. L-Aspartate 4-semialdehyde <=> L-Homoserine. L-Homoserine + NAD+ <=> L-Aspartate 4-semialdehyde + NADH + H+ (R01773, EC 1.1.1.3). Catalysed by bifunctional aspartokinase / homoserine dehydrogenase 1: thrA; bifunctional aspartokinase / homoserine dehydrogenase 2: HRD70_05075. Alternatively: L-Homoserine + NADP+ <=> L-Aspartate 4-semialdehyde + NADPH + H+ (R01775, EC 1.1.1.3). Catalysed by bifunctional aspartokinase / homoserine dehydrogenase 1: thrA; bifunctional aspartokinase / homoserine dehydrogenase 2: HRD70_05075.
4. L-Homoserine <=> O-Succinyl-L-homoserine. Succinyl-CoA + L-Homoserine <=> CoA + O-Succinyl-L-homoserine (R01777, EC 2.3.1.46). Catalysed by homoserine O-succinyltransferase/O-acetyltransferase: metA (HRD70_02635).
5. O-Succinyl-L-homoserine <=> L-Cystathionine. O-Succinyl-L-homoserine + L-Cysteine <=> L-Cystathionine + Succinate (R03260, EC 2.5.1.48). Catalysed by cystathionine gamma-synthase: metB (HRD70_05070).
6. From the product of step 3: L-Homoserine <=> O-Phospho-L-homoserine. ATP + L-Homoserine <=> ADP + O-Phospho-L-homoserine (R01771, EC 2.7.1.39). Catalysed by homoserine kinase: thrB (HRD70_07935).
7. O-Phospho-L-homoserine <=> L-Cystathionine. Reaction R13363. No gene is listed for this step.
8. L-Cystathionine <=> L-Homocysteine. L-Cystathionine + H2O <=> L-Homocysteine + Ammonia + Pyruvate (R01286, EC 4.4.1.13). Catalysed by cysteine-S-conjugate beta-lyase: metC (HRD70_01455); cysteine-S-conjugate beta-lyase: HRD70_15575.
9. L-Homocysteine <=> L-Methionine. 5-Methyltetrahydrofolate + L-Homocysteine <=> Tetrahydrofolate + L-Methionine (R00946, EC 2.1.1.13). Catalysed by 5-methyltetrahydrofolate--homocysteine methyltransferase: metH (HRD70_02580). Alternatively: 5-Methyltetrahydropteroyltri-L-glutamate + L-Homocysteine <=> Tetrahydropteroyltri-L-glutamate + L-Methionine (R04405, EC 2.1.1.14). Catalysed by 5-methyltetrahydropteroyltriglutamate--homocysteine methyltransferase: metE (HRD70_05810).

Cobalamin biosynthesis, cobyrinate a,c-diamide => cobalamin (module M00122, complete in this genome)
1. Cob(II)yrinate a,c diamide <=> Adenosyl cobyrinate a,c diamide. 2 ATP + 2 Cob(II)yrinate a,c diamide + [Reduced NADPH---hemoprotein reductase] <=> 2 Triphosphate + 2 Adenosyl cobyrinate a,c diamide + [Oxidized NADPH---hemoprotein reductase] (R12184, EC 2.5.1.17). Catalysed by cob(I)alamin adenosyltransferase: cobO (HRD70_15835).
2. Adenosyl cobyrinate a,c diamide <=> Adenosyl cobyrinate hexaamide. Adenosyl cobyrinate a,c diamide + 4 L-Glutamine + 4 ATP + 4 H2O <=> Adenosyl cobyrinate hexaamide + 4 L-Glutamate + 4 Orthophosphate + 4 ADP (R05225, EC 6.3.5.10). Catalysed by adenosylcobyric acid synthase: HRD70_18525.
3. Adenosyl cobyrinate hexaamide <=> Adenosyl cobinamide. ATP + Adenosyl cobyrinate hexaamide + (R)-1-Aminopropan-2-ol <=> ADP + Orthophosphate + Adenosyl cobinamide (R07302, EC 6.3.1.10). Catalysed by adenosylcobinamide-phosphate synthase: HRD70_18600.
4. Adenosyl cobinamide <=> Adenosyl cobinamide phosphate. Adenosyl cobinamide + ATP <=> Adenosyl cobinamide phosphate + ADP (R05221, EC 2.7.1.156). Catalysed by adenosylcobinamide kinase / adenosylcobinamide-phosphate guanylyltransferase: cobU (HRD70_18520). Alternatively: Adenosyl cobinamide + GTP <=> Adenosyl cobinamide phosphate + GDP (R06558, EC 2.7.1.156). Catalysed by adenosylcobinamide kinase / adenosylcobinamide-phosphate guanylyltransferase: cobU.
  Alternative to steps 3-4: Adenosyl cobyrinate hexaamide <=> Adenosyl cobinamide phosphate. Adenosyl cobyrinate hexaamide + D-1-Aminopropan-2-ol O-phosphate + ATP <=> Adenosyl cobinamide phosphate + ADP + Orthophosphate (R06529, EC 6.3.1.10). Catalysed by adenosylcobinamide-phosphate synthase: HRD70_18600.
5. Adenosyl cobinamide phosphate <=> Adenosine-GDP-cobinamide. Adenosyl cobinamide phosphate + GTP <=> Adenosine-GDP-cobinamide + Diphosphate (R05222, EC 2.7.7.62). Catalysed by adenosylcobinamide kinase / adenosylcobinamide-phosphate guanylyltransferase: cobU.
6. New starting compound: Dimethylbenzimidazole <=> N1-(5-Phospho-alpha-D-ribosyl)-5,6-dimethylbenzimidazole. Nicotinate D-ribonucleotide + Dimethylbenzimidazole <=> Nicotinate + N1-(5-Phospho-alpha-D-ribosyl)-5,6-dimethylbenzimidazole + H+ (R04148, EC 2.4.2.21). Catalysed by nicotinate-nucleotide--dimethylbenzimidazole phosphoribosyltransferase: cobT (HRD70_18505).
7. N1-(5-Phospho-alpha-D-ribosyl)-5,6-dimethylbenzimidazole <=> alpha-Ribazole. N1-(5-Phospho-alpha-D-ribosyl)-5,6-dimethylbenzimidazole + H2O <=> alpha-Ribazole + Orthophosphate (R04594, EC 3.1.3.73). Catalysed by alpha-ribazole phosphatase: HRD70_18510.
8. Adenosine-GDP-cobinamide + alpha-Ribazole <=> Cobamide coenzyme. Cobamide coenzyme + GMP <=> Adenosine-GDP-cobinamide + alpha-Ribazole (R05223, EC 2.7.8.26). Catalysed by adenosylcobinamide-GDP ribazoletransferase: cobS (HRD70_18515).

Riboflavin biosynthesis, plants and bacteria, GTP => riboflavin/FMN/FAD (module M00125, complete in this genome)
1. GTP <=> 2,5-Diamino-6-(5-phospho-D-ribosylamino)pyrimidin-4(3H)-one. GTP + 4 H2O <=> Formate + 2,5-Diamino-6-(5-phospho-D-ribosylamino)pyrimidin-4(3H)-one + 2 Orthophosphate (R00425, EC 3.5.4.25). Catalysed by GTP cyclohydrolase II: ribA (HRD70_15790).
2. 2,5-Diamino-6-(5-phospho-D-ribosylamino)pyrimidin-4(3H)-one <=> 5-Amino-6-(5'-phosphoribosylamino)uracil. 2,5-Diamino-6-(5-phospho-D-ribosylamino)pyrimidin-4(3H)-one + H2O <=> 5-Amino-6-(5'-phosphoribosylamino)uracil + Ammonia (R03459, EC 3.5.4.26). Catalysed by diaminohydroxyphosphoribosylaminopyrimidine deaminase / 5-amino-6-(5-phosphoribosylamino)uracil reductase: ribD (HRD70_21050).
3. 5-Amino-6-(5'-phosphoribosylamino)uracil <=> 5-Amino-6-(5'-phospho-D-ribitylamino)uracil. 5-Amino-6-(5'-phospho-D-ribitylamino)uracil + NADP+ <=> 5-Amino-6-(5'-phosphoribosylamino)uracil + NADPH + H+ (R03458, EC 1.1.1.193). Catalysed by diaminohydroxyphosphoribosylaminopyrimidine deaminase / 5-amino-6-(5-phosphoribosylamino)uracil reductase: ribD.
4. 5-Amino-6-(5'-phospho-D-ribitylamino)uracil <=> 5-Amino-6-(1-D-ribitylamino)uracil. 5-Amino-6-(5'-phospho-D-ribitylamino)uracil + H2O <=> 5-Amino-6-(1-D-ribitylamino)uracil + Orthophosphate (R07280, EC 3.1.3.104). Catalysed by FMN hydrolase / 5-amino-6-(5-phospho-D-ribitylamino)uracil phosphatase: HRD70_17310; FMN hydrolase / 5-amino-6-(5-phospho-D-ribitylamino)uracil phosphatase: yigB (HRD70_05530).
5. New starting compound: D-Ribulose 5-phosphate <=> L-3,4-Dihydroxybutan-2-one 4-phosphate. D-Ribulose 5-phosphate <=> L-3,4-Dihydroxybutan-2-one 4-phosphate + Formate (R07281, EC 4.1.99.12). Catalysed by 3,4-dihydroxy 2-butanone 4-phosphate synthase: ribB (HRD70_01595).
6. 5-Amino-6-(1-D-ribitylamino)uracil + L-3,4-Dihydroxybutan-2-one 4-phosphate <=> 6,7-Dimethyl-8-(D-ribityl)lumazine. 5-Amino-6-(1-D-ribitylamino)uracil + L-3,4-Dihydroxybutan-2-one 4-phosphate <=> 6,7-Dimethyl-8-(D-ribityl)lumazine + 2 H2O + Orthophosphate (R04457, EC 2.5.1.78). Catalysed by 6,7-dimethyl-8-ribityllumazine synthase: ribE (HRD70_21045).
7. 6,7-Dimethyl-8-(D-ribityl)lumazine <=> Riboflavin. 2 6,7-Dimethyl-8-(D-ribityl)lumazine <=> Riboflavin + 5-Amino-6-(1-D-ribitylamino)uracil (R00066, EC 2.5.1.9). Catalysed by riboflavin synthase: HRD70_14845.
8. Riboflavin <=> FMN. ATP + Riboflavin <=> ADP + FMN (R00549, EC 2.7.1.26). Catalysed by riboflavin kinase / FMN adenylyltransferase: ribF (HRD70_08010).
9. FMN <=> FAD. ATP + FMN <=> Diphosphate + FAD (R00161, EC 2.7.7.2). Catalysed by riboflavin kinase / FMN adenylyltransferase: ribF.

Menaquinone biosynthesis, chorismate (+ polyprenyl-PP) => menaquinol (module M00116, complete in this genome)
1. Chorismate <=> Isochorismate (R01717, EC 5.4.4.2). Catalysed by isochorismate synthase: HRD70_01290; menaquinone-specific isochorismate synthase: menF (HRD70_11760).
2. Isochorismate <=> 2-Succinyl-5-enolpyruvyl-6-hydroxy-3-cyclohexene-1-carboxylate. Isochorismate + 2-Oxoglutarate <=> 2-Succinyl-5-enolpyruvyl-6-hydroxy-3-cyclohexene-1-carboxylate + CO2 (R08165, EC 2.2.1.9). Catalysed by 2-succinyl-5-enolpyruvyl-6-hydroxy-3-cyclohexene-1-carboxylate synthase: menD (HRD70_11765).
3. 2-Succinyl-5-enolpyruvyl-6-hydroxy-3-cyclohexene-1-carboxylate <=> (1R,6R)-6-Hydroxy-2-succinylcyclohexa-2,4-diene-1-carboxylate. 2-Succinyl-5-enolpyruvyl-6-hydroxy-3-cyclohexene-1-carboxylate <=> (1R,6R)-6-Hydroxy-2-succinylcyclohexa-2,4-diene-1-carboxylate + Pyruvate (R08166, EC 4.2.99.20). Catalysed by 2-succinyl-6-hydroxy-2,4-cyclohexadiene-1-carboxylate synthase: menH (HRD70_11770).
4. (1R,6R)-6-Hydroxy-2-succinylcyclohexa-2,4-diene-1-carboxylate <=> 2-Succinylbenzoate. 2-Succinylbenzoate + H2O <=> (1R,6R)-6-Hydroxy-2-succinylcyclohexa-2,4-diene-1-carboxylate (R04031, EC 4.2.1.113). Catalysed by o-succinylbenzoate synthase: menC (HRD70_11780).
5. 2-Succinylbenzoate <=> 2-Succinylbenzoyl-CoA. ATP + 2-Succinylbenzoate + CoA <=> AMP + Diphosphate + 2-Succinylbenzoyl-CoA (R04030, EC 6.2.1.26). Catalysed by o-succinylbenzoate---CoA ligase: menE (HRD70_11785).
6. 2-Succinylbenzoyl-CoA <=> 1,4-Dihydroxy-2-naphthoyl-CoA. 2-Succinylbenzoyl-CoA <=> 1,4-Dihydroxy-2-naphthoyl-CoA + H2O (R07263, EC 4.1.3.36). Catalysed by naphthoate synthase: menB (HRD70_11775).
7. 1,4-Dihydroxy-2-naphthoyl-CoA <=> 1,4-Dihydroxy-2-naphthoate. 1,4-Dihydroxy-2-naphthoyl-CoA + H2O <=> 1,4-Dihydroxy-2-naphthoate + CoA (R07262, EC 3.1.2.28). Catalysed by 1,4-dihydroxy-2-naphthoyl-CoA hydrolase: menI (HRD70_14775).
